One subsystem of 1A01 (sirno/niche_expansion_data), a genome-scale metabolic model of an organism or community that the file does not name: 6 reactions and 2 genes.
The model file names no subsystems; reactions are grouped by the subsystem or pathway that their identifiers have in BiGG, VMH, KEGG or MetaCyc, so a group may be only a fragment of its pathway.

1. Gamma glutamyltransferase, EC 3.4.19, 3.4.19.13
   Reduced glutathione + H2O <-> Cys-Gly + L-Glutamate  (extracellular space)
   Genes: SEED_fig_666_1450_peg_5023

2. O succinylhomoserine lyase  methanethiol, EC 4.2.99.9
   O-Succinyl-L-homoserine + Methanethiol -> H+ + L-Methionine + Succinate  (cytosol)

3. L methionine R oxide  H2O2
   Hydrogen peroxide + L-Methionine -> H2O + L methionine R oxide  (cytosol)
   Genes: SEED_fig_666_1450_peg_4796

4. L methionine R oxide reductase  trdrd
   Reduced thioredoxin + L methionine R oxide -> H2O + L-Methionine + Oxidized thioredoxin  (cytosol)
   Genes: SEED_fig_666_1450_peg_4796

5. L methionine S oxide reductase  H2O2
   Hydrogen peroxide + L-Methionine -> H2O + L Methionine S oxide  (cytosol)
   Genes: SEED_fig_666_1450_peg_4796

6. L methionine S oxide reductase  trdrd, EC 1.8.4.13, 1.8.4.14
   Reduced thioredoxin + L Methionine S oxide -> H2O + L-Methionine + Oxidized thioredoxin  (cytosol)
   Genes: SEED_fig_666_1450_peg_4796

Subsystem: Amino acids and related molecules